# Metabolic pathways - Gallibacterium salpingitidis (part 3 of 7)
KEGG pathway gss01100
Organism: Gallibacterium salpingitidis (Prokaryotes > Bacteria > other Gammaproteobacteria > Gallibacterium)
Projected from a reference pathway through KEGG orthologs, so not all of it need apply to this organism.

Pyrimidine ribonucleotide biosynthesis, UMP => UDP/UTP,CDP/CTP (module M00052, complete in this genome)
3. UTP <=> CTP. ATP + UTP + Ammonia <=> ADP + Orthophosphate + CTP (R00571, EC 6.3.4.2). Catalysed by CTP synthase: pyrG (NYR30_13085). Alternatively: ATP + UTP + L-Glutamine + H2O <=> ADP + Orthophosphate + CTP + L-Glutamate (R00573, EC 6.3.4.2). Catalysed by CTP synthase: pyrG.
4. CTP <=> CDP. ATP + CDP <=> ADP + CTP (R00570, EC 2.7.4.6). Catalysed by nucleoside-diphosphate kinase: ndk.

ADP-LDmanHep biosynthesis, sedoheptulose-7P => ADP-LDmanHep (module M00064, complete in this genome)
1. Sedoheptulose 7-phosphate <=> D-glycero-beta-D-manno-Heptose 7-phosphate (R05645, EC 5.3.1.28). Catalysed by D-sedoheptulose 7-phosphate isomerase: lpcA (NYR30_03080).
2. D-glycero-beta-D-manno-Heptose 7-phosphate <=> D-glycero-beta-D-manno-Heptose 1,7-bisphosphate. ATP + D-glycero-beta-D-manno-Heptose 7-phosphate <=> ADP + D-glycero-beta-D-manno-Heptose 1,7-bisphosphate (R05646, EC 2.7.1.167). Catalysed by D-beta-D-heptose 7-phosphate kinase / D-beta-D-heptose 1-phosphate adenosyltransferase: hldE (NYR30_05780).
3. D-glycero-beta-D-manno-Heptose 1,7-bisphosphate <=> D-glycero-beta-D-manno-Heptose 1-phosphate. D-glycero-beta-D-manno-Heptose 1,7-bisphosphate + H2O <=> D-glycero-beta-D-manno-Heptose 1-phosphate + Orthophosphate (R05647, EC 3.1.3.82). Catalysed by D-glycero-D-manno-heptose 1,7-bisphosphate phosphatase: gmhB (NYR30_02465).
4. D-glycero-beta-D-manno-Heptose 1-phosphate <=> ADP-D-glycero-beta-D-manno-heptose. ATP + D-glycero-beta-D-manno-Heptose 1-phosphate <=> Diphosphate + ADP-D-glycero-beta-D-manno-heptose (R05644, EC 2.7.7.70). Catalysed by D-beta-D-heptose 7-phosphate kinase / D-beta-D-heptose 1-phosphate adenosyltransferase: hldE.
5. ADP-D-glycero-beta-D-manno-heptose <=> ADP-L-glycero-beta-D-manno-heptose (R05176, EC 5.1.3.20). Catalysed by ADP-L-glycero-D-manno-heptose 6-epimerase: rfaD (NYR30_02375).

Coenzyme A biosynthesis, pantothenate => CoA (module M00120, complete in this genome)
1. Pantothenate <=> D-4'-Phosphopantothenate. ATP + Pantothenate <=> ADP + D-4'-Phosphopantothenate (R03018, EC 2.7.1.33). Catalysed by type I pantothenate kinase: coaA (NYR30_13105).
2. D-4'-Phosphopantothenate <=> (R)-4'-Phosphopantothenoyl-L-cysteine. CTP + D-4'-Phosphopantothenate + L-Cysteine <=> CMP + Diphosphate + (R)-4'-Phosphopantothenoyl-L-cysteine (R04231, EC 6.3.2.5). Catalysed by phosphopantothenoylcysteine decarboxylase / phosphopantothenate---cysteine ligase: coaBC (NYR30_10910).
3. (R)-4'-Phosphopantothenoyl-L-cysteine <=> Pantetheine 4'-phosphate. (R)-4'-Phosphopantothenoyl-L-cysteine <=> Pantetheine 4'-phosphate + CO2 (R03269, EC 4.1.1.36). Catalysed by phosphopantothenoylcysteine decarboxylase / phosphopantothenate---cysteine ligase: coaBC.
4. Pantetheine 4'-phosphate <=> Dephospho-CoA. ATP + Pantetheine 4'-phosphate <=> Diphosphate + Dephospho-CoA (R03035, EC 2.7.7.3). Catalysed by pantetheine-phosphate adenylyltransferase: coaD (NYR30_01160).
5. Dephospho-CoA <=> CoA. ATP + Dephospho-CoA <=> ADP + CoA (R00130, EC 2.7.1.24). Catalysed by dephospho-CoA kinase: coaE (NYR30_09115).

Biotin biosynthesis, pimeloyl-ACP/CoA => biotin (module M00123, complete in this genome)
1. Pimeloyl-[acyl-carrier protein] <=> 8-Amino-7-oxononanoate. Pimeloyl-[acyl-carrier protein] + L-Alanine <=> 8-Amino-7-oxononanoate + Acyl-carrier protein + CO2 (R10124, EC 2.3.1.47). Catalysed by 8-amino-7-oxononanoate synthase: bioF (NYR30_03865).
2. New starting compound: Pimeloyl-CoA <=> 8-Amino-7-oxononanoate. Pimeloyl-CoA + L-Alanine <=> 8-Amino-7-oxononanoate + CoA + CO2 (R03210, EC 2.3.1.47). Catalysed by 8-amino-7-oxononanoate synthase: bioF.
3. 8-Amino-7-oxononanoate <=> 7,8-Diaminononanoate. S-Adenosyl-L-methionine + 8-Amino-7-oxononanoate <=> S-Adenosyl-4-methylthio-2-oxobutanoate + 7,8-Diaminononanoate (R03231, EC 2.6.1.62). Catalysed by adenosylmethionine---8-amino-7-oxononanoate aminotransferase: bioA (NYR30_03850).
4. 7,8-Diaminononanoate <=> Dethiobiotin. ATP + 7,8-Diaminononanoate + CO2 <=> ADP + Orthophosphate + Dethiobiotin (R03182, EC 6.3.3.3). Catalysed by dethiobiotin synthetase: bioD (NYR30_04785), bioD (NYR30_05055).
5. Dethiobiotin <=> Biotin. Dethiobiotin + Sulfur donor + 2 S-Adenosyl-L-methionine + 2 e- + 2 H+ <=> Biotin + 2 L-Methionine + 2 5'-Deoxyadenosine (R01078, EC 2.8.1.6). Catalysed by biotin synthase: bioB (NYR30_03950).

Homoprotocatechuate degradation, homoprotocatechuate => 2-oxohept-3-enedioate (module M00533, complete in this genome)
1. 3,4-Dihydroxyphenylacetate <=> 2-Hydroxy-5-carboxymethylmuconate semialdehyde. 3,4-Dihydroxyphenylacetate + Oxygen <=> 2-Hydroxy-5-carboxymethylmuconate semialdehyde (R03303, EC 1.13.11.15). Catalysed by 3,4-dihydroxyphenylacetate 2,3-dioxygenase: hpaD (NYR30_10230).
2. 2-Hydroxy-5-carboxymethylmuconate semialdehyde <=> 5-Carboxymethyl-2-hydroxymuconate. 2-Hydroxy-5-carboxymethylmuconate semialdehyde + NAD+ + H2O <=> 5-Carboxymethyl-2-hydroxymuconate + NADH + H+ (R04418, EC 1.2.1.60). Catalysed by 5-carboxymethyl-2-hydroxymuconic-semialdehyde dehydrogenase: hpaE (NYR30_10225).
3. 5-Carboxymethyl-2-hydroxymuconate <=> 5-Carboxy-2-oxohept-3-enedioate (R04379, EC 5.3.3.10). Catalysed by 5-carboxymethyl-2-hydroxymuconate isomerase: NYR30_10235.
4. 5-Carboxy-2-oxohept-3-enedioate <=> 2-Hydroxyhepta-2,4-dienedioate. 5-Carboxy-2-oxohept-3-enedioate <=> 2-Hydroxyhepta-2,4-dienedioate + CO2 (R04380, EC 4.1.1.68). Catalysed by 5-oxopent-3-ene-1,2,5-tricarboxylate decarboxylase / 2-hydroxyhepta-2,4-diene-1,7-dioate isomerase: NYR30_10215, NYR30_10220.
5. 2-Hydroxyhepta-2,4-dienedioate <=> 2-Oxohept-3-enedioate. 2-Oxohept-3-enedioate <=> 2-Hydroxyhepta-2,4-dienedioate (R04134, EC 5.3.3.-). Catalysed by 5-oxopent-3-ene-1,2,5-tricarboxylate decarboxylase / 2-hydroxyhepta-2,4-diene-1,7-dioate isomerase: NYR30_10215, NYR30_10220.

Galacturonate degradation, bacteria, galacturonate => pyruvate + glyceraldehyde-3P (module M00631, complete in this genome)
1. D-Galacturonate <=> D-Tagaturonate (R01983, EC 5.3.1.12). Catalysed by glucuronate isomerase: uxaC (NYR30_07850), uxaC (NYR30_09965).
2. D-Tagaturonate <=> D-Altronate. D-Altronate + NAD+ <=> D-Tagaturonate + NADH + H+ (R02555, EC 1.1.1.58). Catalysed by tagaturonate reductase: NYR30_07855.
3. D-Altronate <=> 2-Dehydro-3-deoxy-D-gluconate. D-Altronate <=> 2-Dehydro-3-deoxy-D-gluconate + H2O (R01540, EC 4.2.1.7). Catalysed by altronate hydrolase: NYR30_07860.
4. 2-Dehydro-3-deoxy-D-gluconate <=> 2-Dehydro-3-deoxy-6-phospho-D-gluconate. ATP + 2-Dehydro-3-deoxy-D-gluconate <=> ADP + 2-Dehydro-3-deoxy-6-phospho-D-gluconate (R01541, EC 2.7.1.45). Catalysed by 2-dehydro-3-deoxygluconokinase: NYR30_12730.
5. 2-Dehydro-3-deoxy-6-phospho-D-gluconate <=> Pyruvate + D-Glyceraldehyde 3-phosphate. 2-Dehydro-3-deoxy-6-phospho-D-gluconate <=> D-Glyceraldehyde 3-phosphate + Pyruvate (R05605, EC 4.1.2.14). Catalysed by 2-dehydro-3-deoxyphosphogluconate aldolase / (4S)-4-hydroxy-2-oxoglutarate aldolase: NYR30_13545.

Molybdenum cofactor biosynthesis, GTP => molybdenum cofactor (module M00880, complete in this genome)
1. GTP <=> (8S)-3',8-Cyclo-7,8-dihydroguanosine 5'-triphosphate. GTP + S-Adenosyl-L-methionine + Reduced acceptor <=> (8S)-3',8-Cyclo-7,8-dihydroguanosine 5'-triphosphate + 5'-Deoxyadenosine + L-Methionine + Acceptor (R09394, EC 4.1.99.22). Catalysed by GTP 3',8-cyclase: moaA (NYR30_05125).
2. (8S)-3',8-Cyclo-7,8-dihydroguanosine 5'-triphosphate <=> Precursor Z. (8S)-3',8-Cyclo-7,8-dihydroguanosine 5'-triphosphate + H2O <=> Precursor Z + Diphosphate (R11372, EC 4.6.1.17). Catalysed by cyclic pyranopterin monophosphate synthase: moaC (NYR30_05130).
3. Precursor Z <=> Molybdopterin. Precursor Z + 2 Thiocarboxy-[sulfur-carrier protein] <=> Molybdopterin + 2 Sulfur-carrier protein (R09395, EC 2.8.1.12). Catalysed by molybdopterin synthase catalytic subunit: moaE (NYR30_05140).
4. Molybdopterin <=> Adenylated molybdopterin. ATP + Molybdopterin <=> Diphosphate + Adenylated molybdopterin (R09726, EC 2.7.7.75). Catalysed by molybdopterin adenylyltransferase: mog (NYR30_02660).
5. Adenylated molybdopterin <=> Molybdoenzyme molybdenum cofactor. Adenylated molybdopterin + Molybdate <=> Molybdoenzyme molybdenum cofactor + AMP + H2O (R09735, EC 2.10.1.1). Catalysed by molybdopterin molybdotransferase: moeA (NYR30_07210).

Adenine ribonucleotide biosynthesis, IMP => ADP,ATP (module M00049, complete in this genome)
1. IMP <=> N6-(1,2-Dicarboxyethyl)-AMP. GTP + IMP + L-Aspartate <=> GDP + Orthophosphate + N6-(1,2-Dicarboxyethyl)-AMP (R01135, EC 6.3.4.4). Catalysed by adenylosuccinate synthase: purA (NYR30_02780).
2. N6-(1,2-Dicarboxyethyl)-AMP <=> AMP. N6-(1,2-Dicarboxyethyl)-AMP <=> Fumarate + AMP (R01083, EC 4.3.2.2). Catalysed by adenylosuccinate lyase: purB.
3. AMP <=> ADP. ATP + AMP <=> 2 ADP (R00127, EC 2.7.4.3). Catalysed by adenylate kinase: adk (NYR30_03895).
4. ADP <=> ATP. ATP + NDP <=> ADP + Nucleoside triphosphate (R00331, EC 2.7.4.6). Catalysed by nucleoside-diphosphate kinase: ndk.

CMP-KDO biosynthesis, ribulose-5P => CMP-KDO (module M00063, complete in this genome)
1. D-Ribulose 5-phosphate <=> D-Arabinose 5-phosphate. D-Arabinose 5-phosphate <=> D-Ribulose 5-phosphate (R01530, EC 5.3.1.13). Catalysed by arabinose-5-phosphate isomerase: NYR30_05695.
2. D-Arabinose 5-phosphate <=> 3-Deoxy-D-manno-octulosonate 8-phosphate. 3-Deoxy-D-manno-octulosonate 8-phosphate + Orthophosphate <=> Phosphoenolpyruvate + D-Arabinose 5-phosphate + H2O (R03254, EC 2.5.1.55). Catalysed by 2-dehydro-3-deoxyphosphooctonate aldolase (KDO 8-P synthase): kdsA (NYR30_05900).
3. 3-Deoxy-D-manno-octulosonate 8-phosphate <=> 3-Deoxy-D-manno-octulosonate. 3-Deoxy-D-manno-octulosonate 8-phosphate + H2O <=> 3-Deoxy-D-manno-octulosonate + Orthophosphate (R03350, EC 3.1.3.45). Catalysed by 3-deoxy-D-manno-octulosonate 8-phosphate phosphatase (KDO 8-P phosphatase): NYR30_05690.
4. 3-Deoxy-D-manno-octulosonate <=> CMP-3-deoxy-D-manno-octulosonate. CTP + 3-Deoxy-D-manno-octulosonate <=> Diphosphate + CMP-3-deoxy-D-manno-octulosonate (R03351, EC 2.7.7.38). Catalysed by 3-deoxy-manno-octulosonate cytidylyltransferase (CMP-KDO synthetase): kdsB (NYR30_09290).

Galactose degradation, Leloir pathway, galactose => alpha-D-glucose-1P (module M00632, complete in this genome)
1. D-Galactose <=> alpha-D-Galactose (R10619, EC 5.1.3.3). Catalysed by aldose 1-epimerase: galM (NYR30_09660).
2. alpha-D-Galactose <=> alpha-D-Galactose 1-phosphate. ATP + alpha-D-Galactose <=> ADP + alpha-D-Galactose 1-phosphate (R01092, EC 2.7.1.6). Catalysed by galactokinase: galK (NYR30_09655).
3. alpha-D-Galactose 1-phosphate + UDP-glucose <=> UDP-alpha-D-galactose + D-Glucose 1-phosphate. UDP-glucose + alpha-D-Galactose 1-phosphate <=> D-Glucose 1-phosphate + UDP-alpha-D-galactose (R00955, EC 2.7.7.12). Catalysed by UDPglucose--hexose-1-phosphate uridylyltransferase: galT (NYR30_09650).
4. UDP-alpha-D-galactose <=> UDP-glucose. UDP-glucose <=> UDP-alpha-D-galactose (R00291, EC 5.1.3.2). Catalysed by UDP-glucose 4-epimerase: galE (NYR30_03905).

Leucine biosynthesis, 2-oxoisovalerate => 2-oxoisocaproate (module M00432, complete in this genome)
1. 3-Methyl-2-oxobutanoic acid + Acetyl-CoA <=> alpha-Isopropylmalate. alpha-Isopropylmalate + CoA <=> Acetyl-CoA + 3-Methyl-2-oxobutanoic acid + H2O (R01213, EC 2.3.3.13). Catalysed by 2-isopropylmalate synthase: leuA (NYR30_02305).
2. alpha-Isopropylmalate => (2R,3S)-3-Isopropylmalate. alpha-Isopropylmalate <=> 2-Isopropylmaleate + H2O (R03968, EC 4.2.1.33). Catalysed by 3-isopropylmalate/(R)-2-methylmalate dehydratase large subunit: leuC (NYR30_02315); 3-isopropylmalate/(R)-2-methylmalate dehydratase small subunit: leuD (NYR30_02320). Then: (2R,3S)-3-Isopropylmalate <=> 2-Isopropylmaleate + H2O (R04001, EC 4.2.1.33). Catalysed by 3-isopropylmalate/(R)-2-methylmalate dehydratase large subunit: leuC; 3-isopropylmalate/(R)-2-methylmalate dehydratase small subunit: leuD.
3. (2R,3S)-3-Isopropylmalate <=> 4-Methyl-2-oxopentanoate. (2R,3S)-3-Isopropylmalate + NAD+ <=> (2S)-2-Isopropyl-3-oxosuccinate + NADH + H+ (R04426, EC 1.1.1.85). Catalysed by 3-isopropylmalate dehydrogenase: leuB (NYR30_02310). Then: 4-Methyl-2-oxopentanoate + CO2 <=> (2S)-2-Isopropyl-3-oxosuccinate (R01652). Non-enzymatic.

Fatty acid biosynthesis, initiation (module M00082, complete in this genome)
1. Acetyl-CoA <=> Malonyl-CoA. ATP + Acetyl-CoA + HCO3- <=> ADP + Orthophosphate + Malonyl-CoA (R00742, EC 6.4.1.2). Catalysed by acetyl-CoA carboxylase, biotin carboxylase subunit: accC (NYR30_10260); acetyl-CoA carboxylase carboxyl transferase subunit alpha: accA (NYR30_03325); acetyl-CoA carboxylase carboxyl transferase subunit beta: accD (NYR30_05035); acetyl-CoA carboxylase biotin carboxyl carrier protein: accB (NYR30_10265).
2. Malonyl-CoA <=> Malonyl-[acyl-carrier protein]. Malonyl-CoA + Acyl-carrier protein <=> CoA + Malonyl-[acyl-carrier protein] (R01626, EC 2.3.1.39). Catalysed by [acyl-carrier-protein] S-malonyltransferase: fabD (NYR30_11120).
3. From the substrate of step 1: Acetyl-CoA <=> Acetyl-[acyl-carrier protein]. Reaction R01624. No gene is listed for this step.
4. Acetyl-[acyl-carrier protein] + Malonyl-[acyl-carrier protein] <=> Acetoacetyl-[acp]. Reaction R04355 (fabB, NYR30_11865, NYR30_11880), as in step 1 of module M00083.
* Alternative to steps 3-4: Acetyl-CoA + Malonyl-[acyl-carrier protein] <=> Acetoacetyl-[acp]. Acetyl-CoA + Malonyl-[acyl-carrier protein] <=> Acetoacetyl-[acp] + CoA + CO2 (R10707, EC 2.3.1.180). Catalysed by 3-oxoacyl-[acyl-carrier-protein] synthase III: NYR30_11115.

Glycogen biosynthesis, glucose-1P => glycogen/starch (module M00854, complete in this genome)
1. D-Glucose 1-phosphate <=> UDP-glucose. UTP + D-Glucose 1-phosphate <=> Diphosphate + UDP-glucose (R00289, EC 2.7.7.9). Catalysed by UTP--glucose-1-phosphate uridylyltransferase: galU (NYR30_00830).
2. UDP-glucose <=> Amylose. Reaction R00292. No gene is listed for this step.
3. From the substrate of step 1: D-Glucose 1-phosphate <=> ADP-glucose. ATP + D-Glucose 1-phosphate <=> Diphosphate + ADP-glucose (R00948, EC 2.7.7.27). Catalysed by glucose-1-phosphate adenylyltransferase: glgC (NYR30_05500).
4. ADP-glucose <=> Amylose. ADP-glucose + Amylose <=> ADP + Amylose (R02421, EC 2.4.1.21). Catalysed by starch synthase: glgA (NYR30_05495).
5. Amylose <=> Starch (R02110, EC 2.4.1.18). Catalysed by 1,4-alpha-glucan branching enzyme: glgB (NYR30_05510).

Lipoic acid biosynthesis, plants and bacteria, octanoyl-ACP => dihydrolipoyl-E2/H (module M00881, complete in this genome)
1. Octanoyl-[acp] <=> [Lipoyl-carrier protein E2]-N6-octanoyl-L-lysine. Octanoyl-[acp] + Lipoyl-carrier protein E2 <=> [Lipoyl-carrier protein E2]-N6-octanoyl-L-lysine + Acyl-carrier protein (R12427, EC 2.3.1.181). Catalysed by lipoyl(octanoyl) transferase: lipB (NYR30_00585).
2. [Lipoyl-carrier protein E2]-N6-octanoyl-L-lysine <=> Enzyme N6-(dihydrolipoyl)lysine. [Lipoyl-carrier protein E2]-N6-octanoyl-L-lysine + [Fe-S] cluster scaffold protein carrying a [4Fe-4S]2+ cluster + 2 S-Adenosyl-L-methionine + 2 Reduced [2Fe-2S] ferredoxin + 8 H+ <=> Enzyme N6-(dihydrolipoyl)lysine + [Fe-S] cluster scaffold protein + 2 Hydrogen sulfide + 4 Fe2+ + 2 L-Methionine + 2 5'-Deoxyadenosine + 2 Oxidized [2Fe-2S] ferredoxin (R12423, EC 2.8.1.8). Catalysed by lipoyl synthase: lipA (NYR30_00580).
3. From the substrate of step 1: Octanoyl-[acp] <=> [Glycine cleavage system H]-N6-octanoyl-L-lysine. Octanoyl-[acp] + Glycine cleavage system H <=> [Glycine cleavage system H]-N6-octanoyl-L-lysine + Acyl-carrier protein (R12428, EC 2.3.1.181). Catalysed by lipoyl(octanoyl) transferase: lipB.
4. [Glycine cleavage system H]-N6-octanoyl-L-lysine <=> Dihydrolipoylprotein. [Glycine cleavage system H]-N6-octanoyl-L-lysine + [Fe-S] cluster scaffold protein carrying a [4Fe-4S]2+ cluster + 2 S-Adenosyl-L-methionine + 2 Reduced [2Fe-2S] ferredoxin + 8 H+ <=> Dihydrolipoylprotein + [Fe-S] cluster scaffold protein + 2 Hydrogen sulfide + 4 Fe2+ + 2 L-Methionine + 2 5'-Deoxyadenosine + 2 Oxidized [2Fe-2S] ferredoxin (R12424, EC 2.8.1.8). Catalysed by lipoyl synthase: lipA.

Serine biosynthesis, glycerate-3P => serine (module M00020, complete in this genome)
1. 3-Phospho-D-glycerate <=> 3-Phosphonooxypyruvate. 3-Phospho-D-glycerate + NAD+ <=> 3-Phosphonooxypyruvate + NADH + H+ (R01513, EC 1.1.1.95). Catalysed by D-3-phosphoglycerate dehydrogenase / 2-oxoglutarate reductase: serA (NYR30_12905).
2. 3-Phosphonooxypyruvate <=> O-Phospho-L-serine. O-Phospho-L-serine + 2-Oxoglutarate <=> 3-Phosphonooxypyruvate + L-Glutamate (R04173, EC 2.6.1.52). Catalysed by phosphoserine aminotransferase: serC (NYR30_02975).
3. O-Phospho-L-serine <=> L-Serine. O-Phospho-L-serine + H2O <=> L-Serine + Orthophosphate (R00582, EC 3.1.3.3). Catalysed by phosphoserine phosphatase: serB (NYR30_07225).

Proline biosynthesis, glutamate => proline (module M00015, complete in this genome)
1. L-Glutamate <=> L-Glutamyl 5-phosphate. ATP + L-Glutamate <=> ADP + L-Glutamyl 5-phosphate (R00239, EC 2.7.2.11). Catalysed by glutamate 5-kinase: proB (NYR30_00645).
2. L-Glutamyl 5-phosphate <=> L-Glutamate 5-semialdehyde. L-Glutamate 5-semialdehyde + Orthophosphate + NADP+ <=> L-Glutamyl 5-phosphate + NADPH + H+ (R03313, EC 1.2.1.41). Catalysed by glutamate-5-semialdehyde dehydrogenase: NYR30_00640.
3. L-Glutamate 5-semialdehyde <=> (S)-1-Pyrroline-5-carboxylate. L-Glutamate 5-semialdehyde <=> (S)-1-Pyrroline-5-carboxylate + H2O (R03314). Non-enzymatic.
4. (S)-1-Pyrroline-5-carboxylate <=> L-Proline. L-Proline + NADP+ <=> (S)-1-Pyrroline-5-carboxylate + NADPH + H+ (R01251, EC 1.5.1.2). Catalysed by pyrroline-5-carboxylate reductase: proC (NYR30_13450).

Betaine biosynthesis, choline => betaine (module M00555, complete in this genome)
1. Choline <=> Betaine aldehyde. Choline + Acceptor <=> Betaine aldehyde + Reduced acceptor (R01025, EC 1.1.99.1). Catalysed by choline dehydrogenase: betA (NYR30_13340).
2. Betaine aldehyde <=> Betaine. Betaine aldehyde + NAD+ + H2O <=> Betaine + NADH + 2 H+ (R02565, EC 1.2.1.8). Catalysed by betaine-aldehyde dehydrogenase: betB (NYR30_13335). Alternatively: Betaine aldehyde + NADP+ + H2O <=> Betaine + NADPH + 2 H+ (R02566, EC 1.2.1.8). Catalysed by betaine-aldehyde dehydrogenase: betB.

Phosphatidylcholine (PC) biosynthesis, PE => PC (module M00091, complete in this genome)
1. Phosphatidylethanolamine <=> Phosphatidyl-N-methylethanolamine. S-Adenosyl-L-methionine + Phosphatidylethanolamine <=> S-Adenosyl-L-homocysteine + Phosphatidyl-N-methylethanolamine (R02056, EC 2.1.1.17). Catalysed by phosphatidylethanolamine/phosphatidyl-N-methylethanolamine N-methyltransferase: NYR30_10325.
2. Phosphatidyl-N-methylethanolamine <=> Phosphatidyl-N-dimethylethanolamine. S-Adenosyl-L-methionine + Phosphatidyl-N-methylethanolamine <=> S-Adenosyl-L-homocysteine + Phosphatidyl-N-dimethylethanolamine (R03424, EC 2.1.1.71). Catalysed by phosphatidylethanolamine/phosphatidyl-N-methylethanolamine N-methyltransferase: NYR30_10325.
3. Phosphatidyl-N-dimethylethanolamine <=> Phosphatidylcholine. S-Adenosyl-L-methionine + Phosphatidyl-N-dimethylethanolamine <=> S-Adenosyl-L-homocysteine + Phosphatidylcholine (R01320, EC 2.1.1.71). Catalysed by phosphatidylethanolamine/phosphatidyl-N-methylethanolamine N-methyltransferase: NYR30_10325.

Phosphatidylethanolamine (PE) biosynthesis, PA => PS => PE (module M00093, complete in this genome)
1. Phosphatidate <=> CDP-diacylglycerol. CTP + Phosphatidate <=> Diphosphate + CDP-diacylglycerol (R01799, EC 2.7.7.41). Catalysed by phosphatidate cytidylyltransferase: NYR30_09405.
2. CDP-diacylglycerol <=> Phosphatidylserine. CDP-diacylglycerol + L-Serine <=> CMP + Phosphatidylserine (R01800, EC 2.7.8.8). Catalysed by CDP-diacylglycerol---serine O-phosphatidyltransferase: pssA (NYR30_11525).
3. Phosphatidylserine <=> Phosphatidylethanolamine. Phosphatidylserine <=> Phosphatidylethanolamine + CO2 (R02055, EC 4.1.1.65). Catalysed by phosphatidylserine decarboxylase: asd (NYR30_11095).

Arginine biosynthesis, ornithine => arginine (module M00844, complete in this genome)
1. Carbamoyl phosphate + L-Ornithine <=> L-Citrulline. Carbamoyl phosphate + L-Ornithine <=> Orthophosphate + L-Citrulline (R01398, EC 2.1.3.3). Catalysed by ornithine carbamoyltransferase: argF (NYR30_11410).
2. L-Citrulline + L-Aspartate <=> N-(L-Arginino)succinate. ATP + L-Citrulline + L-Aspartate <=> AMP + Diphosphate + N-(L-Arginino)succinate (R01954, EC 6.3.4.5). Catalysed by argininosuccinate synthase: argG (NYR30_02150).
3. N-(L-Arginino)succinate <=> L-Arginine + Fumarate. N-(L-Arginino)succinate <=> Fumarate + L-Arginine (R01086, EC 4.3.2.1). Catalysed by argininosuccinate lyase: argH (NYR30_12125).

GDP-Man biosynthesis, Fru-6P => GDP-Man (module M01000, complete in this genome)
1. D-Fructose 6-phosphate <=> D-Mannose 6-phosphate. D-Mannose 6-phosphate <=> D-Fructose 6-phosphate (R00772, EC 5.3.1.8). Catalysed by mannose-6-phosphate isomerase: manA (NYR30_02070); mannose-1-phosphate guanylyltransferase / mannose-6-phosphate isomerase: NYR30_03980.
2. D-Mannose 6-phosphate <=> D-Mannose 1-phosphate (R01818, EC 5.4.2.8). Catalysed by phosphomannomutase: NYR30_00825.
3. D-Mannose 1-phosphate <=> GDP-mannose. GTP + D-Mannose 1-phosphate <=> Diphosphate + GDP-mannose (R00885, EC 2.7.7.13). Catalysed by mannose-1-phosphate guanylyltransferase / mannose-6-phosphate isomerase: NYR30_03980.

GDP-6-deoxy-Tal biosynthesis, GDP-Man => GDP-6-deoxy-Tal (module M01019, complete in this genome)
1. GDP-mannose <=> GDP-4-dehydro-6-deoxy-D-mannose. GDP-mannose <=> GDP-4-dehydro-6-deoxy-D-mannose + H2O (R00888, EC 4.2.1.47). Catalysed by GDPmannose 4,6-dehydratase: gmd (NYR30_04020).
2. GDP-4-dehydro-6-deoxy-D-mannose <=> GDP-6-deoxy-D-talose. GDP-6-deoxy-D-talose + NAD+ <=> GDP-4-dehydro-6-deoxy-D-mannose + NADH + H+ (R03396, EC 1.1.1.135). Catalysed by GDP-6-deoxy-D-talose 4-dehydrogenase: NYR30_04025. Alternatively: GDP-6-deoxy-D-talose + NADP+ <=> GDP-4-dehydro-6-deoxy-D-mannose + NADPH + H+ (R03398, EC 1.1.1.135). Catalysed by GDP-6-deoxy-D-talose 4-dehydrogenase: NYR30_04025.

Cysteine biosynthesis, serine => cysteine (module M00021, complete in this genome)
1. L-Serine <=> O-Acetyl-L-serine. L-Serine + Acetyl-CoA <=> O-Acetyl-L-serine + CoA (R00586, EC 2.3.1.30). Catalysed by serine O-acetyltransferase: cysE (NYR30_11260).
2. O-Acetyl-L-serine + Hydrogen sulfide <=> L-Cysteine. O-Acetyl-L-serine + Hydrogen sulfide <=> L-Cysteine + Acetate (R00897, EC 2.5.1.47). Catalysed by cysteine synthase: cysK (NYR30_08965).

Phosphate acetyltransferase-acetate kinase pathway, acetyl-CoA => acetate (module M00579, complete in this genome)
1. Acetyl-CoA <=> Acetyl phosphate. Acetyl-CoA + Orthophosphate <=> CoA + Acetyl phosphate (R00230, EC 2.3.1.8). Catalysed by phosphate acetyltransferase: pta (NYR30_05155).
2. Acetyl phosphate <=> Acetate. ATP + Acetate <=> ADP + Acetyl phosphate (R00315, EC 2.7.2.1). Catalysed by acetate kinase: NYR30_05150.

Proline degradation, proline => glutamate (module M00970, complete in this genome)
1. L-Proline <=> (S)-1-Pyrroline-5-carboxylate. L-Proline + Quinone <=> (S)-1-Pyrroline-5-carboxylate + Hydroquinone (R01253, EC 1.5.5.2). Catalysed by RHH-type transcriptional regulator, proline utilization regulon repressor / proline dehydrogenase / delta 1-pyrroline-5-carboxylate dehydrogenase: putA (NYR30_09835).
2. (S)-1-Pyrroline-5-carboxylate <=> L-Glutamate 5-semialdehyde. L-Glutamate 5-semialdehyde <=> (S)-1-Pyrroline-5-carboxylate + H2O (R03314). Non-enzymatic.
3. L-Glutamate 5-semialdehyde <=> L-Glutamate. L-Glutamate 5-semialdehyde + NADP+ + H2O <=> L-Glutamate + NADPH + H+ (R13148, EC 1.2.1.88). Catalysed by RHH-type transcriptional regulator, proline utilization regulon repressor / proline dehydrogenase / delta 1-pyrroline-5-carboxylate dehydrogenase: putA.

beta-Oxidation (module M00087, partly present)
1. Palmitoyl-CoA <=> trans-Hexadec-2-enoyl-CoA. Reaction R01279. No gene is listed for this step.
2. trans-Hexadec-2-enoyl-CoA <=> (S)-3-Hydroxyhexadecanoyl-CoA. (S)-3-Hydroxyhexadecanoyl-CoA <=> trans-Hexadec-2-enoyl-CoA + H2O (R04738, EC 4.2.1.17). Catalysed by 3-hydroxyacyl-CoA dehydrogenase / enoyl-CoA hydratase / 3-hydroxybutyryl-CoA epimerase: NYR30_10320.
3. (S)-3-Hydroxyhexadecanoyl-CoA <=> 3-Oxopalmitoyl-CoA. (S)-3-Hydroxyhexadecanoyl-CoA + NAD+ <=> 3-Oxopalmitoyl-CoA + NADH + H+ (R04737, EC 1.1.1.35). Catalysed by 3-hydroxyacyl-CoA dehydrogenase / enoyl-CoA hydratase / 3-hydroxybutyryl-CoA epimerase: NYR30_10320.
4. 3-Oxopalmitoyl-CoA <=> Tetradecanoyl-CoA + Acetyl-CoA. Tetradecanoyl-CoA + Acetyl-CoA <=> CoA + 3-Oxopalmitoyl-CoA (R03991, EC 2.3.1.16). Catalysed by acetyl-CoA acyltransferase: NYR30_10315.
5. Tetradecanoyl-CoA <=> trans-Tetradec-2-enoyl-CoA. Reaction R03990. No gene is listed for this step.
6. trans-Tetradec-2-enoyl-CoA <=> (S)-3-Hydroxytetradecanoyl-CoA. (S)-3-Hydroxytetradecanoyl-CoA <=> trans-Tetradec-2-enoyl-CoA + H2O (R04740, EC 4.2.1.17). Catalysed by 3-hydroxyacyl-CoA dehydrogenase / enoyl-CoA hydratase / 3-hydroxybutyryl-CoA epimerase: NYR30_10320.
7. (S)-3-Hydroxytetradecanoyl-CoA <=> 3-Oxotetradecanoyl-CoA. (S)-3-Hydroxytetradecanoyl-CoA + NAD+ <=> 3-Oxotetradecanoyl-CoA + NADH (R04739, EC 1.1.1.35). Catalysed by 3-hydroxyacyl-CoA dehydrogenase / enoyl-CoA hydratase / 3-hydroxybutyryl-CoA epimerase: NYR30_10320.
8. 3-Oxotetradecanoyl-CoA <=> Lauroyl-CoA + Acetyl-CoA. Lauroyl-CoA + Acetyl-CoA <=> CoA + 3-Oxotetradecanoyl-CoA (R03858, EC 2.3.1.16). Catalysed by acetyl-CoA acyltransferase: NYR30_10315.
9. Lauroyl-CoA <=> 2-trans-Dodecenoyl-CoA. Reaction R03857. No gene is listed for this step.
10. 2-trans-Dodecenoyl-CoA <=> (S)-3-Hydroxydodecanoyl-CoA. (S)-3-Hydroxydodecanoyl-CoA <=> 2-trans-Dodecenoyl-CoA + H2O (R04170, EC 4.2.1.17). Catalysed by 3-hydroxyacyl-CoA dehydrogenase / enoyl-CoA hydratase / 3-hydroxybutyryl-CoA epimerase: NYR30_10320.
11. (S)-3-Hydroxydodecanoyl-CoA <=> 3-Oxododecanoyl-CoA. (S)-3-Hydroxydodecanoyl-CoA + NAD+ <=> 3-Oxododecanoyl-CoA + NADH + H+ (R04741, EC 1.1.1.35). Catalysed by 3-hydroxyacyl-CoA dehydrogenase / enoyl-CoA hydratase / 3-hydroxybutyryl-CoA epimerase: NYR30_10320.
12. 3-Oxododecanoyl-CoA <=> Decanoyl-CoA + Acetyl-CoA. Decanoyl-CoA + Acetyl-CoA <=> CoA + 3-Oxododecanoyl-CoA (R04742, EC 2.3.1.16). Catalysed by acetyl-CoA acyltransferase: NYR30_10315.
13. Decanoyl-CoA <=> trans-Dec-2-enoyl-CoA. Reaction R04754. No gene is listed for this step.
14. trans-Dec-2-enoyl-CoA <=> (S)-Hydroxydecanoyl-CoA. (S)-Hydroxydecanoyl-CoA <=> trans-Dec-2-enoyl-CoA + H2O (R04744, EC 4.2.1.17). Catalysed by 3-hydroxyacyl-CoA dehydrogenase / enoyl-CoA hydratase / 3-hydroxybutyryl-CoA epimerase: NYR30_10320.
15. (S)-Hydroxydecanoyl-CoA <=> 3-Oxodecanoyl-CoA. Reaction R04743. No gene is listed for this step.
16. 3-Oxodecanoyl-CoA <=> Octanoyl-CoA + Acetyl-CoA. Octanoyl-CoA + Acetyl-CoA <=> CoA + 3-Oxodecanoyl-CoA (R03778, EC 2.3.1.16). Catalysed by acetyl-CoA acyltransferase: NYR30_10315.
17. Octanoyl-CoA <=> trans-Oct-2-enoyl-CoA. Reaction R03777. No gene is listed for this step.
18. trans-Oct-2-enoyl-CoA <=> (S)-3-Hydroxyoctanoyl-CoA. (S)-3-Hydroxyoctanoyl-CoA <=> trans-Oct-2-enoyl-CoA + H2O (R04746, EC 4.2.1.17). Catalysed by 3-hydroxyacyl-CoA dehydrogenase / enoyl-CoA hydratase / 3-hydroxybutyryl-CoA epimerase: NYR30_10320.
19. (S)-3-Hydroxyoctanoyl-CoA <=> 3-Oxooctanoyl-CoA. (S)-3-Hydroxyoctanoyl-CoA + NAD+ <=> 3-Oxooctanoyl-CoA + NADH + H+ (R04745, EC 1.1.1.35). Catalysed by 3-hydroxyacyl-CoA dehydrogenase / enoyl-CoA hydratase / 3-hydroxybutyryl-CoA epimerase: NYR30_10320.
20. 3-Oxooctanoyl-CoA <=> Hexanoyl-CoA + Acetyl-CoA. Hexanoyl-CoA + Acetyl-CoA <=> CoA + 3-Oxooctanoyl-CoA (R04747, EC 2.3.1.16). Catalysed by acetyl-CoA acyltransferase: NYR30_10315.
21. Hexanoyl-CoA <=> trans-Hex-2-enoyl-CoA. Reaction R04751. No gene is listed for this step.
22. trans-Hex-2-enoyl-CoA <=> (S)-Hydroxyhexanoyl-CoA. (S)-Hydroxyhexanoyl-CoA <=> trans-Hex-2-enoyl-CoA + H2O (R04749, EC 4.2.1.17). Catalysed by 3-hydroxyacyl-CoA dehydrogenase / enoyl-CoA hydratase / 3-hydroxybutyryl-CoA epimerase: NYR30_10320.
23. (S)-Hydroxyhexanoyl-CoA <=> 3-Oxohexanoyl-CoA. (S)-Hydroxyhexanoyl-CoA + NAD+ <=> 3-Oxohexanoyl-CoA + NADH + H+ (R04748, EC 1.1.1.35). Catalysed by 3-hydroxyacyl-CoA dehydrogenase / enoyl-CoA hydratase / 3-hydroxybutyryl-CoA epimerase: NYR30_10320.
24. 3-Oxohexanoyl-CoA <=> Butanoyl-CoA + Acetyl-CoA. Acetyl-CoA + Butanoyl-CoA <=> CoA + 3-Oxohexanoyl-CoA (R01177, EC 2.3.1.16). Catalysed by acetyl-CoA acyltransferase: NYR30_10315.
25. Butanoyl-CoA <=> Crotonoyl-CoA. Reaction R01175. No gene is listed for this step.
26. Crotonoyl-CoA <=> (S)-3-Hydroxybutanoyl-CoA. (S)-3-Hydroxybutanoyl-CoA <=> Crotonoyl-CoA + H2O (R03026, EC 4.2.1.17). Catalysed by 3-hydroxyacyl-CoA dehydrogenase / enoyl-CoA hydratase / 3-hydroxybutyryl-CoA epimerase: NYR30_10320.
27. (S)-3-Hydroxybutanoyl-CoA <=> Acetoacetyl-CoA. (S)-3-Hydroxybutanoyl-CoA + NAD+ <=> Acetoacetyl-CoA + NADH + H+ (R01975, EC 1.1.1.35). Catalysed by 3-hydroxyacyl-CoA dehydrogenase / enoyl-CoA hydratase / 3-hydroxybutyryl-CoA epimerase: NYR30_10320.
28. Acetoacetyl-CoA <=> Acetyl-CoA. 2 Acetyl-CoA <=> CoA + Acetoacetyl-CoA (R00238, EC 2.3.1.16). Catalysed by acetyl-CoA acyltransferase: NYR30_10315.

Glycolysis (Embden-Meyerhof pathway), glucose => pyruvate (module M00001, partly present)
1. alpha-D-Glucose <=> alpha-D-Glucose 6-phosphate. Reaction R01786 or R02189 or R09085. No gene is listed for this step.
2. alpha-D-Glucose 6-phosphate <=> D-Fructose 6-phosphate. Reaction R13199 (pgi), as in step 9 of module M00004.
3. D-Fructose 6-phosphate <=> D-Fructose 1,6-bisphosphate. ATP + D-Fructose 6-phosphate <=> ADP + D-Fructose 1,6-bisphosphate (R00756, EC 2.7.1.11). Catalysed by 6-phosphofructokinase 1: pfkA (NYR30_03055).
4. D-Fructose 1,6-bisphosphate <=> Glycerone phosphate + D-Glyceraldehyde 3-phosphate. Reaction R01068 (fbaA), as in step 7 of module M00003.
5. Glycerone phosphate <=> D-Glyceraldehyde 3-phosphate. Reaction R01015 (NYR30_01025, tpiA), as in step 6 of module M00003.
6. D-Glyceraldehyde 3-phosphate <=> 3-Phospho-D-glyceroyl phosphate. Reaction R01061 (gapA), as in step 5 of module M00003.
7. 3-Phospho-D-glyceroyl phosphate <=> 3-Phospho-D-glycerate. Reaction R01512 (pgk), as in step 4 of module M00003.
8. 3-Phospho-D-glycerate <=> 2-Phospho-D-glycerate. Reaction R01518 (NYR30_11305), as in step 3 of module M00003.
9. 2-Phospho-D-glycerate <=> Phosphoenolpyruvate. Reaction R00658 (eno), as in step 2 of module M00003.
10. Phosphoenolpyruvate <=> Pyruvate. ATP + Pyruvate <=> ADP + Phosphoenolpyruvate (R00200, EC 2.7.1.40). Catalysed by pyruvate kinase: pyk (NYR30_05240).

Ubiquinone biosynthesis, prokaryotes, chorismate (+ polyprenyl-PP) => ubiquinol (module M00117, partly present)
1. Chorismate <=> 4-Hydroxybenzoate. 4-Hydroxybenzoate + Pyruvate <=> Chorismate (R01302, EC 4.1.3.40). Catalysed by chorismate lyase: NYR30_10495.
2. 4-Hydroxybenzoate + all-trans-Polyprenyl diphosphate <=> 4-Hydroxy-3-polyprenylbenzoate. all-trans-Polyprenyl diphosphate + 4-Hydroxybenzoate <=> 4-Hydroxy-3-polyprenylbenzoate + Diphosphate (R05000, EC 2.5.1.39). Catalysed by 4-hydroxybenzoate polyprenyltransferase: ubiA (NYR30_13160).
